L-idonate degradation in Escherichia coli IHE3034
Subsystem of Escherichia_47 (cgj-tang/MAMBO_MCMC_run), a genome-scale metabolic model of Escherichia coli IHE3034. It holds 3 reactions and 2 genes.
The model file names no subsystems; reactions are grouped by the subsystem or pathway that their identifiers have in BiGG, VMH, KEGG or MetaCyc, so a group may be only a fragment of its pathway.

reaction | equation | compartment | EC | gene rule | PMID
D-Gluconate:NADP+ 5-oxidoreductase | NADP + GLCN <-> NADPH + H+ + 5-Dehydrogluconate | cytosol_0 | 1.1.1.69 | fig|714962.3.peg.4813 | -
L-Idonate:NADP oxidoreductase | NADP + L-Idonate <-> NADPH + H+ + 5-Dehydrogluconate | cytosol_0 | 1.1.1.128, 1.1.1.264 | (fig|714962.3.peg.4814) or (fig|714962.3.peg.4814) | -
L-Idonate:NAD oxidoreductase | NAD + L-Idonate <-> NADH + H+ + 5-Dehydrogluconate | cytosol_0 | 1.1.1.264, 1.1.1.366 | (fig|714962.3.peg.4814) or (fig|714962.3.peg.4814) | -